# Sphingolipid metabolism - Bacillus velezensis UCMB5036
KEGG pathway baml00600
Organism: Bacillus velezensis UCMB5036 (Prokaryotes > Bacteria > Bacilli > Bacillus)
The steps and any description are KEGG's general ones. This genome's genes are matched to them by orthology.
Class: Metabolism > Lipid metabolism

[Reactions]
  Digalactosylceramide => Galactosylceramide. Digalactosylceramide + H2O <=> Galactosylceramide + D-Galactose (R04019, EC 3.2.1.22). Catalysed by alpha-galactosidase: melA (BAM5036_2661).
  Glucosylceramide => N-Acylsphingosine. Glucosylceramide + H2O <=> D-Glucose + N-Acylsphingosine (R01498, EC 3.2.1.45). Catalysed by glucosylceramidase: BAM5036_1867.
  alpha-D-Galactosyl-(1->4)-beta-D-galactosyl-(1->4)-beta-D-glucosyl-(1<->1)-ceramide => Lactosylceramide. alpha-D-Galactosyl-(1->4)-beta-D-galactosyl-(1->4)-beta-D-glucosyl-(1<->1)-ceramide + H2O <=> D-Galactose + Lactosylceramide (R03618, EC 3.2.1.22). Catalysed by alpha-galactosidase: melA.
  D-Glucosylsphingosine => Sphingosine. D-Glucosylsphingosine + H2O <=> D-Glucose + Sphingosine (R13178, EC 3.2.1.45). Catalysed by glucosylceramidase: BAM5036_1867.
